378_genome (pavan-kumar-s/community_modelling): 2-methylcitrate cycle I
Organism: an organism or community that the file does not name
4 reactions and 1 gene.

1. Propanoate:CoA ligase (AMP-forming), EC 6.2.1.17
   ATP + CoA + Propionate → H+ + AMP + PPi + Propionyl-CoA  (cytosol)

2. ATP:propanoate adenylyltransferase, EC 6.2.1.17
   ATP + Propionate → PPi + Propionyladenylate  (cytosol)

3. Propionyladenylate:CoA propionyltransferase, EC 6.2.1.17
   CoA + Propionyladenylate → H+ + AMP + Propionyl-CoA  (cytosol)

4. (2S,3R)-3-Hydroxybutane-1,2,3-tricarboxylate hydro-lyase, EC 4.2.1.99
   Methylisocitrate ⇌ H2O + cis-2-Methylaconitate  (cytosol)
   Genes: NODE_1_845565_847712